One subsystem of 645463.57 (emmamglass/PATHGENN), a genome-scale metabolic model of Clostridioides difficile R20291: 5 reactions and 6 genes.
The model file names no subsystems; reactions are grouped by the subsystem or pathway that their identifiers have in BiGG, VMH, KEGG or MetaCyc, so a group may be only a fragment of its pathway.
Identifiers like now:GBF35_11770 are KEGG genes, often of other species, which seem to stand in for this genome's matching genes.

1. (R)-Prunasin beta-D-glucohydrolase, EC 3.2.1.118
   H2O + (R)-Prunasin <=> Mandelonitrile + ALPHA-D-GLUCOSE  (cytosol)
   Genes: now:GBF35_11770 or noa:BKM31_32915

2. amygdalin beta-glucosidase, EC 3.2.1.117
   (R)-Prunasin + ALPHA-D-GLUCOSE <=> (R)-Amygdalin + H2O  (cytosol)
   Genes: now:GBF35_11770 or noa:BKM31_32915

3. (5-Glutamyl)-peptide:amino-acid 5-glutamyltransferase, EC 2.3.2.2
   L-3-Cyanoalanine + L-Glutamate <=> gamma-Glutamyl-beta-cyanoalanine + H2O  (cytosol)
   Genes: hpaz:K756_11830 or cdf:CD630_15340

4. alpha-Aminopropiononitrile aminohydrolase, EC 3.5.5.1
   alpha-Aminopropiononitrile + 2 H2O + H+ <=> NH3 + D-Alanine  (cytosol)
   Genes: cdc:CD196_2686 or lrs:PX52LOC_04805

5. gamma-Amino-gamma-cyanobutanoate aminohydrolase, EC 3.5.5.1
   4-Amino-4-cyanobutanoic acid + 2 H2O <=> NH3 + D-Glutamate  (cytosol)
   Genes: cdc:CD196_2686 or lrs:PX52LOC_04805

Genes: now:GBF35_11770, noa:BKM31_32915, hpaz:K756_11830, cdf:CD630_15340, cdc:CD196_2686, lrs:PX52LOC_04805

Subsystem: Cyanoamino acid metabolism